One carbon pool by folate in Limosilactobacillus reuteri
Subsystem of Lactobacillus reuteri strain 111b (Tjmoutinho/Lactobacillus), a genome-scale metabolic model of Limosilactobacillus reuteri. It holds 9 reactions and 6 genes.
The model file names no subsystems; reactions are grouped by the subsystem or pathway that their identifiers have in BiGG, VMH, KEGG or MetaCyc, so a group may be only a fragment of its pathway.

- NADP + 5-10-Methylenetetrahydrofolate <=> NADPH + 5-10-Methenyltetrahydrofolate in the cytosol. 5,10-methylenetetrahydrofolate:NADP+ oxidoreductase (EC 1.5.1.5), encoded by 1598_._333_._peg_._1647 and 1598_._333_._peg_._1647.
- H2O + 5-10-Methenyltetrahydrofolate <=> H+ + 10-Formyltetrahydrofolate in the cytosol. 5,10-Methenyltetrahydrofolate 5-hydrolase(decyclizing) (EC 3.5.4.9), encoded by 1598_._333_._peg_._1446 or (1598_._333_._peg_._1647 and 1598_._333_._peg_._1647).
- ATP + Formate + Tetrahydrofolate <=> ADP + Phosphate + 10-Formyltetrahydrofolate in the cytosol. Formate:tetrahydrofolate ligase (ADP-forming) (EC 6.3.4.3), encoded by 1598_._333_._peg_._1446.
- 2 H+ + Tetrahydrofolate + N-Formyl-GAR <=> H2O + 5-10-Methenyltetrahydrofolate + GAR in the cytosol. rxn03005 (EC 2.1.2.2), encoded by 1598_._333_._peg_._1434.
- H2O + 5-10-Methenyltetrahydrofolate <=> H+ + 5-Formyltetrahydrofolate in the cytosol. S-Aminomethyldihydrolipoylprotein:(6S)-tetrahydrofolate aminomethyltransferase (ammonia-forming) (EC 2.1.2.10), encoded by 1598_._333_._peg_._1434.
- L-Glutamate + 5-Formyltetrahydrofolate <=> H+ + Tetrahydrofolate + N-Formyl-L-glutamate in the cytosol. 5-Formyltetrahydrofolate:L-glutamate N-formiminotransferase (EC 2.1.2.5), encoded by 1598_._333_._peg_._1659.
- NADP + Tetrahydrofolate <=> NADPH + H+ + Dihydrofolate in the cytosol. 5,6,7,8-Tetrahydrofolate:NADP+ oxidoreductase (EC 1.5.1.3), encoded by 1598_._333_._peg_._304.
- NADP + Dihydrofolate <=> NADPH + H+ + Folate in the cytosol. Dihydrofolate:NADP+ oxidoreductase (EC 1.5.1.3), encoded by 1598_._333_._peg_._304.
- ATP + 5-Formyltetrahydrofolate => ADP + Phosphate + 5-10-Methenyltetrahydrofolate in the cytosol. 5-Formyltetrahydrofolate cyclo-ligase (ADP-forming) (EC 6.3.3.2), encoded by 1598_._333_._peg_._897.

Genes: 1598_._333_._peg_._1647, 1598_._333_._peg_._1659, 1598_._333_._peg_._1446, 1598_._333_._peg_._897, 1598_._333_._peg_._1434, 1598_._333_._peg_._304